# Sulfur cycle - Corynebacterium freneyi
KEGG pathway cfy01320
Organism: Corynebacterium freneyi (Prokaryotes > Bacteria > Actinomycetota > Corynebacterium)
Derived from the reference map by orthology, which does not show that the pathway is active here.
Class: Pathway map

[Assimilatory sulfate reduction, sulfate => H2S (module M00176, partly present)]
1. Sulfate => Adenylyl sulfate. ATP + Sulfate <=> Diphosphate + Adenylyl sulfate (R00529, EC 2.7.7.4). Catalysed by sulfate adenylyltransferase subunit 1: I6L56_07570; sulfate adenylyltransferase subunit 2: I6L56_07575.
2. Adenylyl sulfate => 3'-Phosphoadenylyl sulfate. Reaction R00509. No gene is listed for this step.
3. 3'-Phosphoadenylyl sulfate => Sulfite. Thioredoxin + 3'-Phosphoadenylyl sulfate <=> Thioredoxin disulfide + Sulfite + Adenosine 3',5'-bisphosphate (R02021, EC 1.8.4.8). Catalysed by phosphoadenosine phosphosulfate reductase: I6L56_07580.
4. Sulfite => Hydrogen sulfide. Hydrogen sulfide + 6 Oxidized ferredoxin + 3 H2O <=> Sulfite + 6 Reduced ferredoxin + 6 H+ (R00859, EC 1.8.7.1). Catalysed by sulfite reductase (ferredoxin): I6L56_07590.

[Further reactions]
Hydrogen sulfide => L-Cysteine. O-Acetyl-L-serine + Hydrogen sulfide <=> L-Cysteine + Acetate (R00897, EC 2.5.1.47). Catalysed by cysteine synthase: cysK (I6L56_06560).

[Modules complete in this genome]
Cysteine biosynthesis, serine => cysteine (M00021)
